A KEGG organism pathway
Organism: Mycobacterium canettii CIPT 140010059 (Prokaryotes > Bacteria > Actinomycetota > Mycobacterium)
The steps and any description are KEGG's general ones. This genome's genes are matched to them by orthology.
Only part of this genome's gene assignments is listed here.

Reactions:
L-Glutamate => L-Glutamyl 5-phosphate. ATP + L-Glutamate <=> ADP + L-Glutamyl 5-phosphate (R00239, EC 2.7.2.11). Catalysed by glutamate 5-kinase: proB (MCAN_24781).
L-Glutamyl 5-phosphate => L-Glutamate 5-semialdehyde. L-Glutamate 5-semialdehyde + Orthophosphate + NADP+ <=> L-Glutamyl 5-phosphate + NADPH + H+ (R03313, EC 1.2.1.41). Catalysed by glutamate-5-semialdehyde dehydrogenase: proA (MCAN_24641).

This pathway is Carbapenem biosynthesis - Mycobacterium canettii CIPT 140010059.
KEGG pathway mce00332
Class: Metabolism > Biosynthesis of other secondary metabolites
